Bacterial secretion system - Sphingomonas sp. So64.6b
KEGG pathway spso03070
Organism: Sphingomonas sp. So64.6b (Prokaryotes > Bacteria > Alphaproteobacteria > Sphingomonas)
Derived from the reference map by orthology, which does not show that the pathway is active here.
Only part of this genome's gene assignments is listed here.
Class: Environmental Information Processing > Membrane transport

[Genes]
gspD (G4G27_09035): general secretion pathway protein D [K02453]
cpaF (G4G27_09030): general secretion pathway protein E [K02454; EC 7.4.2.8]
gspF (G4G27_09025): general secretion pathway protein F [K02455]
gspG (G4G27_09020): general secretion pathway protein G [K02456]
gspI (G4G27_09010): general secretion pathway protein I [K02458]
gspJ (G4G27_09005): general secretion pathway protein J [K02459]
gspK (G4G27_09000): general secretion pathway protein K [K02460]
secB (G4G27_04070): preprotein translocase subunit SecB [K03071]
secE (G4G27_02970): preprotein translocase subunit SecE [K03073]
secF (G4G27_00485): preprotein translocase subunit SecF [K03074]
secG (G4G27_07465): preprotein translocase subunit SecG [K03075]
secY (G4G27_12475): preprotein translocase subunit SecY [K03076]
ffh (G4G27_08560): signal recognition particle subunit SRP54 [K03106; EC 3.6.5.4]
ftsY (G4G27_08580): fused signal recognition particle receptor [K03110]
tatB (G4G27_03250): sec-independent protein translocase protein TatB [K03117]
tatC (G4G27_03255): sec-independent protein translocase protein TatC [K03118]
virB11 (G4G27_04220): type IV secretion system protein VirB11 [K03196; EC 7.4.2.8]
yajC (G4G27_00495): preprotein translocase subunit YajC [K03210]
yidC (G4G27_03705): YidC/Oxa1 family membrane protein insertase [K03217]
